# Microbial metabolism in diverse environments - Populus euphratica (Euphrates poplar) (part 2 of 2)
KEGG pathway peu01120
Organism: Populus euphratica (Euphrates poplar) (Eukaryotes > Plants > Eudicots > Willow family)
Projected from a reference pathway through KEGG orthologs, so not all of it need apply to this organism.

Further reactions
L-Glutamyl-tRNA(Glu) <=> (S)-4-Amino-5-oxopentanoate. L-Glutamyl-tRNA(Glu) + NADPH + H+ <=> (S)-4-Amino-5-oxopentanoate + tRNA(Glu) + NADP+ (R04109, EC 1.2.1.70). Catalysed by glutamyl-tRNA reductase: 105109767, 105120460, 105129744.
(S)-4-Amino-5-oxopentanoate <=> 5-Aminolevulinate. 5-Aminolevulinate <=> (S)-4-Amino-5-oxopentanoate (R02272, EC 5.4.3.8). Catalysed by glutamate-1-semialdehyde 2,1-aminomutase: 105118989, 105125270.
5-Aminolevulinate <=> Porphobilinogen. 2 5-Aminolevulinate <=> Porphobilinogen + 2 H2O (R00036, EC 4.2.1.24). Catalysed by porphobilinogen synthase: 105127788.
Porphobilinogen <=> Hydroxymethylbilane. 4 Porphobilinogen + H2O <=> Hydroxymethylbilane + 4 Ammonia (R00084, EC 2.5.1.61). Catalysed by hydroxymethylbilane synthase: 105112693, 105123942.
Hydroxymethylbilane <=> Uroporphyrinogen III. Hydroxymethylbilane <=> Uroporphyrinogen III + H2O (R03165, EC 4.2.1.75). Catalysed by uroporphyrinogen-III synthase: HEMD (105129919).
Uroporphyrinogen III <=> Precorrin 2. 2 S-Adenosyl-L-methionine + Uroporphyrinogen III <=> 2 S-Adenosyl-L-homocysteine + Precorrin 2 (R03194, EC 2.1.1.107). Catalysed by uroporphyrin-III C-methyltransferase: UPM1 (105112895).
Isocitrate <=> Glyoxylate. Isocitrate <=> Succinate + Glyoxylate (R00479, EC 4.1.3.1). Catalysed by isocitrate/methylisocitrate lyase: 105126983, 105134342.
Isocitrate <=> 2-Oxoglutarate. Isocitrate + NAD+ <=> 2-Oxoglutarate + CO2 + NADH + H+ (R00709, EC 1.1.1.41). Catalysed by isocitrate dehydrogenase (NAD+): 105108334, 105113020, 105115310, 105116268, 105118999, 105124016, 105136957, 105142551.
3-Phospho-D-glycerate <=> 3-Phosphonooxypyruvate. 3-Phospho-D-glycerate + NAD+ <=> 3-Phosphonooxypyruvate + NADH + H+ (R01513, EC 1.1.1.95). Catalysed by D-3-phosphoglycerate dehydrogenase / 2-oxoglutarate reductase: 105111307, 105120595, 105129058, 105129861, 105131646, 105141101.
D-Glyceraldehyde 3-phosphate <=> 3-Phospho-D-glycerate. D-Glyceraldehyde 3-phosphate + NADP+ + H2O <=> 3-Phospho-D-glycerate + NADPH + H+ (R01058, EC 1.2.1.9). Catalysed by glyceraldehyde-3-phosphate dehydrogenase (NADP+): 105121162, 105131930, 105134086.
D-Fructose 6-phosphate <=> D-Fructose 1,6-bisphosphate. Diphosphate + D-Fructose 6-phosphate <=> Orthophosphate + D-Fructose 1,6-bisphosphate (R00764, EC 2.7.1.90). Catalysed by diphosphate-dependent phosphofructokinase: 105109512, 105132789, 105137190, 105141471.
D-Ribose 5-phosphate <=> 5-Phospho-alpha-D-ribose 1-diphosphate. ATP + D-Ribose 5-phosphate <=> AMP + 5-Phospho-alpha-D-ribose 1-diphosphate (R01049, EC 2.7.6.1). Catalysed by ribose-phosphate pyrophosphokinase: 105108720, 105121601, 105128323.
L-Pipecolate <=> (S)-2,3,4,5-Tetrahydropyridine-2-carboxylate. L-Pipecolate + Oxygen <=> (S)-2,3,4,5-Tetrahydropyridine-2-carboxylate + Hydrogen peroxide (R02204, EC 1.5.3.7). Catalysed by sarcosine oxidase / L-pipecolate oxidase: 105130522, 105140025.
L-2-Aminoadipate 6-semialdehyde <=> L-2-Aminoadipate. L-2-Aminoadipate 6-semialdehyde + NAD+ + H2O <=> L-2-Aminoadipate + NADH + H+ (R03102, EC 1.2.1.31). Catalysed by aldehyde dehydrogenase family 7 member A1: 105133435, 105133969.
L-2-Aminoadipate 6-semialdehyde <=> L-2-Aminoadipate. L-2-Aminoadipate 6-semialdehyde + NADP+ + H2O <=> L-2-Aminoadipate + NADPH + H+ (R03103, EC 1.2.1.31). Catalysed by aldehyde dehydrogenase family 7 member A1: 105133435, 105133969.
L-Serine <=> O-Acetyl-L-serine. L-Serine + Acetyl-CoA <=> O-Acetyl-L-serine + CoA (R00586, EC 2.3.1.30). Catalysed by serine O-acetyltransferase: 105108477, 105124017, 105135551, 105142699.
Hydrogen sulfide + O-Acetyl-L-serine <=> Acetate + L-Cysteine. O-Acetyl-L-serine + Hydrogen sulfide <=> L-Cysteine + Acetate (R00897, EC 2.5.1.47). Catalysed by cysteine synthase: 105110441, 105110442, 105120126, 105127122, 105131276, 105131277, 105131278, 105131284, 105134606, 105135566; L-3-cyanoalanine synthase/ cysteine synthase: 105124856, 105132437, 105134042.
L-Serine <=> 5,10-Methylenetetrahydromethanopterin. L-Serine + 5,6,7,8-Tetrahydromethanopterin <=> 5,10-Methylenetetrahydromethanopterin + Glycine + H2O (R09099, EC 2.1.2.1). Catalysed by glycine hydroxymethyltransferase: SHM4, 105112338, 105117000, 105119214, 105120472, SHM3, 105127876, 105131695, 105141146.
2-Phospho-D-glycerate <=> 3-Phospho-D-glycerate (R01518, EC 5.4.2.11, 5.4.2.12). Catalysed by 2,3-bisphosphoglycerate-dependent phosphoglycerate mutase: 105112235, 105119615, 105127905, 105130260; 2,3-bisphosphoglycerate-independent phosphoglycerate mutase: 105112284, 105121814; 2,3-bisphosphoglycerate-dependent phosphoglycerate mutase: 105135836.
alpha-D-Glucose 6-phosphate <=> beta-D-Fructose 6-phosphate (R02740, EC 5.3.1.9). Catalysed by glucose-6-phosphate isomerase: PGI1, 105123859.
Homogentisate <=> 4-Maleylacetoacetate. Homogentisate + Oxygen <=> 4-Maleylacetoacetate (R02519, EC 1.13.11.5). Catalysed by homogentisate 1,2-dioxygenase: 105115177, 105120134.
4-Maleylacetoacetate <=> 4-Fumarylacetoacetate (R03181, EC 5.2.1.2). Catalysed by maleylacetoacetate isomerase: 105128467, 105132495.
3-Fumarylpyruvate <=> Fumarate + Pyruvate. 3-Fumarylpyruvate + H2O <=> Fumarate + Pyruvate (R01085, EC 3.7.1.5). Catalysed by acylpyruvate hydrolase: 105112444.
Formate <=> CO2. Formate + NAD+ <=> H+ + CO2 + NADH (R00519, EC 1.17.1.9). Catalysed by formate dehydrogenase: FDH (105110225).
S-(Hydroxymethyl)glutathione <=> S-Formylglutathione. S-(Hydroxymethyl)glutathione + NAD+ <=> S-Formylglutathione + NADH + H+ (R06983, EC 1.1.1.284). Catalysed by S-(hydroxymethyl)glutathione dehydrogenase / alcohol dehydrogenase: 105115047, 105116771, 105116772, 105118847, 105120929, 105125660, 105132883, 105133363.
S-Formylglutathione <=> Formate. S-Formylglutathione + H2O <=> Formate + Glutathione (R00527, EC 3.1.2.12). Catalysed by S-formylglutathione hydrolase: SFGH (105142260).
D-Gluconic acid <=> 6-Phospho-D-gluconate. ATP + D-Gluconic acid <=> ADP + 6-Phospho-D-gluconate (R01737, EC 2.7.1.12). Catalysed by gluconokinase: 105119377.
L-Aspartate 4-semialdehyde <=> (2S,4S)-4-Hydroxy-2,3,4,5-tetrahydrodipicolinate. L-Aspartate 4-semialdehyde + Pyruvate <=> (2S,4S)-4-Hydroxy-2,3,4,5-tetrahydrodipicolinate + H2O (R10147, EC 4.3.3.7). Catalysed by 4-hydroxy-tetrahydrodipicolinate synthase: 105120820, 105132653.
Xanthine <=> Urate. Xanthine + NAD+ + H2O <=> Urate + NADH + H+ (R02103, EC 1.17.1.4). Catalysed by xanthine dehydrogenase/oxidase: 105126367.
Urate <=> 5-Hydroxyisourate. Urate + Oxygen + H2O <=> 5-Hydroxyisourate + Hydrogen peroxide (R02106, EC 1.7.3.3). Catalysed by urate oxidase: 105125425.
(S)-Allantoin <=> Allantoate. (S)-Allantoin + H2O <=> Allantoate (R02425, EC 3.5.2.5). Catalysed by allantoinase: ALN (105128047).
Urea <=> HCO3- + Ammonia. Urea + 2 H2O <=> HCO3- + 2 Ammonia (R13420, EC 3.5.1.5). Catalysed by urease: URE (105129346).
Ammonia <=> L-Glutamine. ATP + L-Glutamate + Ammonia <=> ADP + Orthophosphate + L-Glutamine (R00253, EC 6.3.1.2). Catalysed by glutamine synthetase: 105108796, 105109256, 105110417, 105112559, 105112964, 105114242, 105123522, 105123957, 105133314, 105135303.
(S)-Ureidoglycolate <=> Ammonia + CO2. (S)-Ureidoglycolate + H2O <=> Glyoxylate + 2 Ammonia + CO2 (R00469, EC 3.5.1.116). Catalysed by ureidoglycolate amidohydrolase: UAH (105129965).
Allantoate <=> (S)-Ureidoglycine. Allantoate + H2O <=> (S)-Ureidoglycine + Ammonia + CO2 (R02423, EC 3.5.3.9). Catalysed by allantoate deiminase: AAH (105133267).
(S)-Ureidoglycine <=> (S)-Ureidoglycolate. (S)-Ureidoglycine + H2O <=> (S)-Ureidoglycolate + Ammonia (R05554, EC 3.5.3.26). Catalysed by (S)-ureidoglycine aminohydrolase: UGLYAH (105130943), 105141879.
1,3,7-Trimethyluric acid <=> 3,6,8-Trimethylallantoin. 1,3,7-Trimethyluric acid + Oxygen + 2 H2O <=> 3,6,8-Trimethylallantoin + CO2 + Hydrogen peroxide (R07981, EC 1.7.3.3). Catalysed by urate oxidase: 105125425.
Acrylic acid <=> Acrylamide. Acrylic acid + Ammonia <=> Acrylamide + H2O (R05551, EC 3.5.1.4). Catalysed by amidase: 105118249, 105125015, 105125016, 105134531, 105134532, 105141195, 105141217, 105141223.
Sulfate <=> Adenylyl sulfate. ADP + Sulfate <=> Orthophosphate + Adenylyl sulfate (R00530, EC 2.7.7.5). Catalysed by sulfate adenylyltransferase (ADP) / adenylylsulfatase: HINT4 (105130865).
3'-Phosphoadenylyl sulfate <=> Adenylyl sulfate. 3'-Phosphoadenylyl sulfate + H2O <=> Adenylyl sulfate + Orthophosphate (R00508, EC 3.1.3.7). Catalysed by 3'(2'), 5'-bisphosphate nucleotidase: 105108515, 105128102, HL (105129165), 105138765; 3'(2'), 5'-bisphosphate nucleotidase / inositol polyphosphate 1-phosphatase: 105124562, 105130388.
Sulfite <=> Sulfate. Sulfite + Oxygen + H2O <=> Sulfate + Hydrogen peroxide (R00533, EC 1.8.3.1). Catalysed by sulfite oxidase: SOX (105110543).
Sulfite <=> Adenylyl sulfate. AMP + Sulfite + Glutathione disulfide <=> Adenylyl sulfate + 2 Glutathione (R05717, EC 1.8.4.9). Catalysed by adenylyl-sulfate reductase (glutathione): 105134776, 105141663.
O-Succinyl-L-homoserine + Hydrogen sulfide <=> L-Homocysteine + Succinate (R01288, EC 2.5.1.48). Catalysed by cystathionine gamma-synthase: MTO1 (105133471).
S-Sulfanylglutathione <=> Sulfite. S-Sulfanylglutathione + Oxygen + H2O <=> Glutathione + Sulfite (R08678, EC 1.13.11.18). Catalysed by sulfur dioxygenase: 105139842, GLY3 (105140440).
Methanethiol <=> Hydrogen sulfide. Methanethiol + Oxygen + H2O <=> Hydrogen sulfide + Formaldehyde + Hydrogen peroxide (R01851, EC 1.8.3.4). Catalysed by methanethiol oxidase: 105110335, 105115015, 105119148, 105140617.
Thiosulfate <=> Sulfite. Thiosulfate + Cyanide ion <=> Sulfite + Thiocyanate (R01931, EC 2.8.1.1). Catalysed by thiosulfate/3-mercaptopyruvate sulfurtransferase: 105112969, 105123976.
D-Glucose 1-phosphate <=> UDP-glucose. UTP + D-Glucose 1-phosphate <=> Diphosphate + UDP-glucose (R00289, EC 2.7.7.64, 2.7.7.9). Catalysed by UTP--glucose-1-phosphate uridylyltransferase: 105115738, 105135290; UDP-sugar pyrophosphorylase: USP (105127743).
UDP-glucose <=> UDP-glucuronate. UDP-glucose + H2O + 2 NAD+ <=> UDP-glucuronate + 2 NADH + 2 H+ (R00286, EC 1.1.1.22). Catalysed by UDPglucose 6-dehydrogenase: 105113943, 105116487, 105121402, 105133519.
O-Phospho-L-serine <=> L-Serine. O-Phospho-L-serine + H2O <=> L-Serine + Orthophosphate (R00582, EC 3.1.3.3). Catalysed by phosphoserine phosphatase: PSP (105111626).
Ethanol <=> Acetaldehyde. Ethanol + NADP+ <=> Acetaldehyde + NADPH + H+ (R00746, EC 1.1.1.2). Catalysed by alcohol dehydrogenase (NADP+): 105112384, 105115253, 105116690, 105116692, 105119262, 105123673, 105126230.
Ethanol <=> Acetaldehyde. Ethanol + NAD+ <=> Acetaldehyde + NADH + H+ (R00754, EC 1.1.1.1). Catalysed by alcohol dehydrogenase: 105133230, 105136807, 105136841; S-(hydroxymethyl)glutathione dehydrogenase / alcohol dehydrogenase: 105115047, 105116771, 105116772, 105118847, 105120929, 105125660, 105132883, 105133363; alcohol dehydrogenase class-P: 105124594, 105124595, 105124596, 105124665, 105124689, ADH1 (105127698), 105131178.
D-Fructose 1-phosphate <=> Glycerone phosphate. D-Fructose 1-phosphate <=> Glycerone phosphate + D-Glyceraldehyde (R02568, EC 4.1.2.13). Catalysed by fructose-bisphosphate aldolase, class I: 105107922, 105124443, 105134479, 105134884, 105135520, 105136255, 105139261, FBA1, 105142818.
alpha-D-Glucose <=> beta-D-Glucose (R01602, EC 5.1.3.3). Catalysed by aldose 1-epimerase: 105108818, 105114171, 105114172, 105129560, 105135804, 105140910, 105140911.
beta-D-Glucose <=> beta-D-Glucose 6-phosphate. ATP + beta-D-Glucose <=> ADP + beta-D-Glucose 6-phosphate (R01600, EC 2.7.1.1). Catalysed by hexokinase: 105108362, 105113590, 105118217, HKL3 (105123790), HKL1 (105131016), HXK3 (105140106), 105140348.
alpha-D-Glucose <=> alpha-D-Glucose 6-phosphate. ATP + alpha-D-Glucose <=> ADP + alpha-D-Glucose 6-phosphate (R01786, EC 2.7.1.1). Catalysed by hexokinase: 105108362, 105113590, 105118217, HKL3, HKL1, HXK3, 105140348.
D-Glucose 1-phosphate <=> alpha-D-Glucose 6-phosphate (R00959, EC 5.4.2.2). Catalysed by phosphoglucomutase: 105125194, 105129594, 105135434, 105137563.
Benzoyl phosphate <=> Benzoate. Benzoyl phosphate + H2O <=> Benzoate + Orthophosphate (R01421, EC 3.6.1.7). Catalysed by acylphosphatase: 105117180.
D-Glucuronate <=> D-Glucuronate 1-phosphate. ATP + D-Glucuronate <=> ADP + D-Glucuronate 1-phosphate (R01476, EC 2.7.1.43). Catalysed by glucuronokinase: 105109945.
D-Glucuronate 1-phosphate <=> UDP-glucuronate. UTP + D-Glucuronate 1-phosphate <=> Diphosphate + UDP-glucuronate (R01381, EC 2.7.7.64). Catalysed by UDP-sugar pyrophosphorylase: USP.
Pyridoxine <=> Pyridoxal. Pyridoxine + NADP+ <=> Pyridoxal + NADPH + H+ (R01708, EC 1.1.1.65). Catalysed by pyridoxine 4-dehydrogenase: PLR1 (105139802).
Pyridoxamine <=> Pyridoxal. Pyridoxamine + H2O + Oxygen <=> Pyridoxal + Ammonia + Hydrogen peroxide (R01710, EC 1.4.3.5). Catalysed by pyridoxamine 5'-phosphate oxidase: 105135345; pyridoxal 5'-phosphate synthase / NAD(P)H-hydrate epimerase: 105120407.
Pyridoxine <=> Pyridoxal. Pyridoxine + Oxygen <=> Pyridoxal + Hydrogen peroxide (R01711, EC 1.4.3.5). Catalysed by pyridoxamine 5'-phosphate oxidase: 105135345; pyridoxal 5'-phosphate synthase / NAD(P)H-hydrate epimerase: 105120407.
L-Homoserine <=> O-Phospho-L-homoserine. ATP + L-Homoserine <=> ADP + O-Phospho-L-homoserine (R01771, EC 2.7.1.39). Catalysed by homoserine kinase: HSK (105108311), 105136979.
O-Phospho-L-homoserine <=> L-Threonine. O-Phospho-L-homoserine + H2O <=> L-Threonine + Orthophosphate (R01466, EC 4.2.3.1). Catalysed by threonine synthase: 105113302, 105113824, 105118103.
L-Threonine <=> Glycine. L-Threonine <=> Glycine + Acetaldehyde (R00751, EC 4.1.2.48). Catalysed by threonine aldolase: THA1 (105133863), 105135362.
L-Homoserine <=> L-Aspartate 4-semialdehyde. L-Homoserine + NAD+ <=> L-Aspartate 4-semialdehyde + NADH + H+ (R01773, EC 1.1.1.3). Catalysed by bifunctional aspartokinase / homoserine dehydrogenase 1: 105112253, 105133835.
L-Homoserine <=> L-Aspartate 4-semialdehyde. L-Homoserine + NADP+ <=> L-Aspartate 4-semialdehyde + NADPH + H+ (R01775, EC 1.1.1.3). Catalysed by bifunctional aspartokinase / homoserine dehydrogenase 1: 105112253, 105133835.
Pectin <=> Pectate. Pectin + n H2O <=> n Methanol + Pectate (R02362, EC 3.1.1.11). Catalysed by pectinesterase: PMEPCRA (105108189), 105110390, PME44 (105111408), 105112437, 105113483, 105114007, 105114863, 105115632, 105115668, 105115670, 105115671, 105115673, 105115699, 105115700, 105115933, 105116843, 105118162, 105118816, 105119471, 105119784, 105120153, 105120266, 105120792, 105120857, 105125114, 105125118, 105126674, 105129539, 105129540, 105130168, 105130831, 105131628, 105131923, 105132296, 105134254, 105134256, QRT1 (105135631), 105136130, 105136131, 105136132, 105136309, 105136370, 105136616, 105136968, 105137792, 105140840, 105140847, 105141084, 105142098, 105142148, 105142615, 105142616.
Pectate <=> Digalacturonate. Pectate + H2O <=> Digalacturonate + Pectate (R02360, EC 3.2.1.15). Catalysed by polygalacturonase: 105108636, 105111036, 105111038, 105111040, 105111041, 105111560, 105111567, 105111568, 105111569, 105113307, 105115972, 105115973, 105118409, 105119446, 105119457, 105122777, 105126316, 105127175, 105131714, 105131841, 105136191, 105142267.
Digalacturonate <=> D-Galacturonate. Digalacturonate + H2O <=> 2 D-Galacturonate (R07413, EC 3.2.1.67). Catalysed by galacturan 1,4-alpha-galacturonidase: 105107305, 105107307, 105107308, 105107309, 105107336, 105107337, 105108298, 105110233, 105112448, 105112462, 105112653, 105114277, 105114278, 105115391, 105115696, PGA4 (105119165), 105131159, 105132352, 105135882, 105140235.
Pectate <=> 4-(4-Deoxy-alpha-D-gluc-4-enuronosyl)-D-galacturonate. Pectate <=> 4-(4-Deoxy-alpha-D-gluc-4-enuronosyl)-D-galacturonate + Pectate (R02361, EC 4.2.2.2). Catalysed by pectate lyase: 105109238, 105111421, 105111830, 105113028, 105113515, 105114484, 105114575, 105115480, 105115688, 105117746, 105118818, 105119041, 105121731, 105122400, 105122674, 105122976, 105125545, 105125814, 105126272, 105126703, 105129296, 105130704, 105135572, 105136698, 105138060, 105141440, 105142345.
(S)-Lactate <=> Pyruvate. (S)-Lactate + NAD+ <=> Pyruvate + NADH + H+ (R00703, EC 1.1.1.27). Catalysed by L-lactate dehydrogenase: 105121382, 105132273, 105132306.
6-Hydroxyhexanoic acid <=> Adipate semialdehyde. 6-Hydroxyhexanoic acid + NADP+ <=> Adipate semialdehyde + NADPH + H+ (R05231, EC 1.1.1.2). Catalysed by alcohol dehydrogenase (NADP+): 105112384, 105115253, 105116690, 105116692, 105119262, 105123673, 105126230.
LL-2,6-Diaminoheptanedioate <=> meso-2,6-Diaminoheptanedioate (R02735, EC 5.1.1.7). Catalysed by diaminopimelate epimerase: 105121917, 105141358.
meso-2,6-Diaminoheptanedioate <=> L-Lysine. meso-2,6-Diaminoheptanedioate <=> L-Lysine + CO2 (R00451, EC 4.1.1.20). Catalysed by diaminopimelate decarboxylase: 105134683, 105142203.
3-Hydroxy-3-(4-methylpent-3-en-1-yl)glutaryl-CoA <=> 7-Methyl-3-oxo-6-octenoyl-CoA. 3-Hydroxy-3-(4-methylpent-3-en-1-yl)glutaryl-CoA <=> 7-Methyl-3-oxo-6-octenoyl-CoA + Acetate (R08090, EC 4.1.3.4). Catalysed by hydroxymethylglutaryl-CoA lyase: 105114293, 105133932, 105136935.
(2E)-5-Methylhexa-2,4-dienoyl-CoA <=> 3-Hydroxy-5-methylhex-4-enoyl-CoA. (2E)-5-Methylhexa-2,4-dienoyl-CoA + H2O <=> 3-Hydroxy-5-methylhex-4-enoyl-CoA (R08093, EC 4.2.1.17). Catalysed by enoyl-CoA hydratase: 105115385, 105122438.
O-Phospho-L-serine <=> 3-Phosphonooxypyruvate. O-Phospho-L-serine + 2-Oxoglutarate <=> 3-Phosphonooxypyruvate + L-Glutamate (R04173, EC 2.6.1.52). Catalysed by phosphoserine aminotransferase: 105124020.
2,3,4,5-Tetrahydrodipicolinate <=> (2S,4S)-4-Hydroxy-2,3,4,5-tetrahydrodipicolinate. 2,3,4,5-Tetrahydrodipicolinate + NAD+ + H2O <=> (2S,4S)-4-Hydroxy-2,3,4,5-tetrahydrodipicolinate + NADH + H+ (R04198, EC 1.17.1.8). Catalysed by 4-hydroxy-tetrahydrodipicolinate reductase: 105111025.
2,3,4,5-Tetrahydrodipicolinate <=> (2S,4S)-4-Hydroxy-2,3,4,5-tetrahydrodipicolinate. 2,3,4,5-Tetrahydrodipicolinate + NADP+ + H2O <=> (2S,4S)-4-Hydroxy-2,3,4,5-tetrahydrodipicolinate + NADPH + H+ (R04199, EC 1.17.1.8). Catalysed by 4-hydroxy-tetrahydrodipicolinate reductase: 105111025.
Chloroacetaldehyde <=> Chloroacetic acid. Chloroacetaldehyde + NAD+ + H2O <=> Chloroacetic acid + NADH + H+ (R05286, EC 1.2.1.3). Catalysed by aldehyde dehydrogenase (NAD+): 105107247, 105109452, 105109973, 105110194, 105112268, ALDH3F1, ALDH3H1, 105128564, 105130341, 105139547, 105139548.
trans-3-Chloro-2-propene-1-ol <=> trans-3-Chloroallyl aldehyde. trans-3-Chloro-2-propene-1-ol + NAD+ <=> trans-3-Chloroallyl aldehyde + NADH + H+ (R05233, EC 1.1.1.1). Catalysed by alcohol dehydrogenase: 105133230, 105136807, 105136841; S-(hydroxymethyl)glutathione dehydrogenase / alcohol dehydrogenase: 105115047, 105116771, 105116772, 105118847, 105120929, 105125660, 105132883, 105133363.
trans-3-Chloroallyl aldehyde <=> trans-3-Chloroacrylic acid. trans-3-Chloroallyl aldehyde + H2O <=> trans-3-Chloroacrylic acid + 2 H+ (R05237, EC 1.2.1.3). Catalysed by aldehyde dehydrogenase (NAD+): 105107247, 105109452, 105109973, 105110194, 105112268, ALDH3F1, ALDH3H1, 105128564, 105130341, 105139547, 105139548.
cis-3-Chloro-2-propene-1-ol <=> cis-3-Chloroallyl aldehyde. cis-3-Chloro-2-propene-1-ol + NAD+ <=> cis-3-Chloroallyl aldehyde + NADH + H+ (R05234, EC 1.1.1.1). Catalysed by alcohol dehydrogenase: 105133230, 105136807, 105136841; S-(hydroxymethyl)glutathione dehydrogenase / alcohol dehydrogenase: 105115047, 105116771, 105116772, 105118847, 105120929, 105125660, 105132883, 105133363.
cis-3-Chloroallyl aldehyde <=> cis-3-Chloroacrylic acid. cis-3-Chloroallyl aldehyde + H2O <=> cis-3-Chloroacrylic acid + 2 H+ (R05238, EC 1.2.1.3). Catalysed by aldehyde dehydrogenase (NAD+): 105107247, 105109452, 105109973, 105110194, 105112268, ALDH3F1, ALDH3H1, 105128564, 105130341, 105139547, 105139548.
1-Hydroxymethylnaphthalene <=> 1-Naphthaldehyde. 1-Hydroxymethylnaphthalene + NAD+ <=> 1-Naphthaldehyde + NADH + H+ (R06917, EC 1.1.1.1). Catalysed by alcohol dehydrogenase: 105133230, 105136807, 105136841; S-(hydroxymethyl)glutathione dehydrogenase / alcohol dehydrogenase: 105115047, 105116771, 105116772, 105118847, 105120929, 105125660, 105132883, 105133363.
(2-Naphthyl)methanol <=> 2-Naphthaldehyde. (2-Naphthyl)methanol + NAD+ <=> 2-Naphthaldehyde + NADH + H+ (R06927, EC 1.1.1.1). Catalysed by alcohol dehydrogenase: 105133230, 105136807, 105136841; S-(hydroxymethyl)glutathione dehydrogenase / alcohol dehydrogenase: 105115047, 105116771, 105116772, 105118847, 105120929, 105125660, 105132883, 105133363.
2-Phenylacetamide <=> Phenylacetic acid. 2-Phenylacetamide + H2O <=> Phenylacetic acid + Ammonia (R02540, EC 3.5.1.4). Catalysed by amidase: 105118249, 105125015, 105125016, 105134531, 105134532, 105141195, 105141217, 105141223.
Benzamide <=> Benzoate. Benzamide + H2O <=> Benzoate + Ammonia (R05590, EC 3.5.1.4). Catalysed by amidase: 105118249, 105125015, 105125016, 105134531, 105134532, 105141195, 105141217, 105141223.
(R)-Lactate <=> Methylglyoxal. (R)-Lactate <=> Methylglyoxal + H2O (R09796, EC 4.2.1.130). Catalysed by D-lactate dehydratase: 105112048, 105112049, 105115962, 105135277.

Other genes on the map
105114093: probable isoprenylcysteine alpha-carbonyl methylesterase ICMEL1 isoform X1 [K15889; EC 3.1.1.-]
105123336: isoprenylcysteine alpha-carbonyl methylesterase ICME-like [K15889; EC 3.1.1.-]
105141296: isoprenylcysteine alpha-carbonyl methylesterase ICME-like isoform X1 [K15889; EC 3.1.1.-]

Modules complete in this genome
Pentose phosphate pathway (Pentose phosphate cycle) (M00004)
Pentose phosphate pathway, oxidative phase, glucose-6P => ribulose-5P (M00006)
Pentose phosphate pathway, non-oxidative phase, fructose-6P => ribose-5P (M00007)
C4-dicarboxylic acid cycle, phosphoenolpyruvate carboxykinase type (M00170)
C4-dicarboxylic acid cycle, NAD - malic enzyme type (M00171)
C4-dicarboxylic acid cycle, NADP - malic enzyme type (M00172)
Assimilatory nitrate reduction, nitrate => ammonia (M00531)
CAM (Crassulacean acid metabolism), dark (M00168)
Reductive pentose phosphate cycle (Calvin cycle) (M00165)
CAM (Crassulacean acid metabolism), light (M00169)
